2702.97 (emmamglass/bacterialvaginosis_interactions): Phenylalanine metabolism
Organism: Gardnerella vaginalis
6 reactions and 10 genes.
The model file names no subsystems; reactions are grouped by the subsystem or pathway that their identifiers have in BiGG, VMH, KEGG or MetaCyc, so a group may be only a fragment of its pathway.
The model names genes by KEGG entries, such as lagg:B0E33_10030. These are probably homologs, not this organism's own genes.

1. 2-phenylacetamide amidohydrolase (rxn32389_c), EC 3.5.1.4
   2-Phenylacetamide + H2O + H+ <=> PACT + NH3  (cytosol)
   Genes: lagg:B0E33_10030 or vei:Veis_0353

2. Phenylacetate-Coa Ligase (rxn30045_c), EC 6.2.1.30
   ATP + CoA + PACT => Phenylacetyl-CoA + PPi + AMP + 2 H+  (cytosol)
   Genes: dov:DSCO28_35770 or dwd:DSCW_47150 or dalk:DSCA_28400

3. Phenylalanine Transaminase (rxn38254_c), EC 2.6.1.1, 2.6.1.5, 2.6.1.57
   L-Glutamate + Phenylpyruvate <=> 2-Oxoglutarate + L-Phenylalanine  (cytosol)
   Genes: gvg:HMPREF0421_20325 or gvg:HMPREF0421_21299

4. N-Benzoylglycine amidohydrolase (rxn01037_c), EC 3.5.1.32
   Hippurate + H2O <=> Glycine + Benzoate  (cytosol)
   Genes: spe:Spro_3206

5. Acetaldehyde Dehydrogenase (Acetylating) (rxn32711_c), EC 1.2.1.10
   Acetaldehyde + NAD + CoA <=> NADH + Acetyl-CoA + H+  (cytosol)
   Genes: gvg:HMPREF0421_21285

6. Phenylpyruvate keto-enol-isomerase (rxn01004_c), EC 5.3.2.1
   Phenylpyruvate <=> enol-Phenylpyruvate  (cytosol)
   Genes: nop:Nos7524_1812